Pentose phosphate pathway in Treponema denticola (strain ATCC 35405 / CIP 103919 / DSM 14222)
Subsystem of Path2Models BMID000000141003, a genome-scale metabolic model of Treponema denticola (strain ATCC 35405 / CIP 103919 / DSM 14222). It holds 16 reactions and 24 genes.
The model assigns no subsystems; reactions are grouped by the KEGG pathway of their KEGG reaction, so a group may be only a fragment of its pathway. Arrows are two-way because the pipeline did not curate directions.

1. D-fructose-1,6-bisphosphate D-glyceraldehyde-3-phosphate-lyase (glycerone-phosphate-forming), EC 4.1.2.13
   D-fructofuranose 1,6-bisphosphate(4-) ⇌ D-glyceraldehyde 3-phosphate + glycerone phosphate  (intracellular)
   Genes: TDE_RS00385 [TDE0076] or TDE_RS01660 [TDE0340] or MetaCyc_GJ7G_77_MONOMER or MetaCyc_GJ7G_347_MONOMER
   KEGG R01068, R01070

2. 2-deoxy-D-ribose-5-phosphate acetaldehyde-lyase (D-glyceraldehyde-3-phosphate-forming), EC 4.1.2.4
   D-glyceraldehyde 3-phosphate + acetaldehyde ⇌ 2-deoxy-D-ribofuranose 5-phosphate(2-)  (intracellular)
   Genes: deoC [TDE0448] or MetaCyc_GJ7G_455_MONOMER
   KEGG R01066

3. 2-deoxy-D-ribose 1-phosphate 1,5-phosphomutase, EC 5.4.2.7
   2-deoxy-alpha-D-ribose 1-phosphate(2-) ⇌ 2-deoxy-D-ribofuranose 5-phosphate(2-)  (intracellular)
   Genes: MetaCyc_GJ7G_2035_MONOMER
   KEGG R02749

4. Sedoheptulose-7-phosphate:D-glyceraldehyde-3-phosphate glycolaldehyde transferase, EC 2.2.1.1
   sedoheptulose 7-phosphate(2-) + D-glyceraldehyde 3-phosphate ⇌ D-xylulose 5-phosphate(2-) + D-ribose 5-phosphate  (intracellular)
   Genes: tkt [TDE1308] or MetaCyc_GJ7G_1328_MONOMER
   KEGG R01641

5. ATP:D-ribose-5-phosphate diphosphotransferase, EC 2.7.6.1
   H(+) + AMP + 5-phosphoribosyl diphosphate ⇌ ATP + D-ribose 5-phosphate  (intracellular)
   Genes: TDE_RS12820 [TDE2723] or MetaCyc_GJ7G_2772_MONOMER
   KEGG R01049

6. D-ribose-5-phosphate aldose-ketose-isomerase, EC 5.3.1.20, 5.3.1.6
   D-ribulose 5-phosphate(2-) ⇌ D-ribose 5-phosphate  (intracellular)
   Genes: TDE_RS01720 [TDE0352] or rpiA [TDE1641] or MetaCyc_GJ7G_359_MONOMER or MetaCyc_GJ7G_1668_MONOMER
   KEGG R01056

7. D-Ribose 1,5-phosphomutase, EC 5.4.2.2, 5.4.2.7
   alpha-D-ribose 1-phosphate(2-) ⇌ D-ribose 5-phosphate  (intracellular)
   Genes: TDE_RS04180 [TDE0864] or TDE_RS09470 [TDE1998]
   KEGG R01057

8. D-Ribulose-5-phosphate 3-epimerase, EC 5.1.3.1
   D-xylulose 5-phosphate(2-) ⇌ D-ribulose 5-phosphate(2-)  (intracellular)
   Genes: rpe [TDE2597] or MetaCyc_GJ7G_2645_MONOMER
   KEGG R01529

9. D-Fructose 6-phosphate:D-glyceraldehyde-3-phosphate glycolaldehyde transferase, EC 2.2.1.1
   D-xylulose 5-phosphate(2-) + D-erythrose 4-phosphate(2-) ⇌ D-glyceraldehyde 3-phosphate + beta-D-fructofuranose 6-phosphate(2-)  (intracellular)
   Genes: tkt [TDE1308] or MetaCyc_GJ7G_1328_MONOMER
   KEGG R01067, R01830

10. sedoheptulose-7-phosphate:D-glyceraldehyde-3-phosphate glyceronetransferase, EC 2.2.1.2
   D-erythrose 4-phosphate(2-) + beta-D-fructofuranose 6-phosphate(2-) ⇌ sedoheptulose 7-phosphate(2-) + D-glyceraldehyde 3-phosphate  (intracellular)
   KEGG R01827, R08575

11. D-glyceraldehyde 3-phosphate:NADP+ oxidoreductase, EC 1.2.1.9
   H2O + NADP(+) + D-glyceraldehyde 3-phosphate ⇌ 2 H(+) + 3-phospho-D-glycerate + NADPH  (intracellular)
   Genes: MetaCyc_GJ7G_1511_MONOMER
   KEGG R01058

12. ATP:D-fructose-6-phosphate 1-phosphotransferase, EC 2.7.1.11
   H(+) + D-fructofuranose 1,6-bisphosphate(4-) + ADP ⇌ ATP + beta-D-fructofuranose 6-phosphate(2-)  (intracellular)
   Genes: TDE_RS00325 [TDE0064] or MetaCyc_GJ7G_65_MONOMER
   KEGG R00756, R04779

13. alpha-D-Glucose 6-phosphate ketol-isomerase, EC 5.3.1.9
   beta-D-fructofuranose 6-phosphate(2-) ⇌ alpha-D-glucose 6-phosphate(2-)  (intracellular)
   Genes: TDE_RS12115 [TDE2573] or MetaCyc_GJ7G_2618_MONOMER
   KEGG R02740

14. alpha-D-Glucose 6-phosphate ketol-isomerase, EC 5.1.3.15, 5.3.1.9
   alpha-D-glucose 6-phosphate(2-) ⇌ beta-D-glucose 6-phosphate(2-)  (intracellular)
   Genes: TDE_RS12115 [TDE2573]
   KEGG R02739

15. D-Fructose-1,6-bisphosphate 1-phosphohydrolase, EC 3.1.3.11
   H2O + D-fructofuranose 1,6-bisphosphate(4-) ⇌ beta-D-fructofuranose 6-phosphate(2-) + phosphate  (intracellular)
   Genes: TDE_RS00325 [TDE0064]
   KEGG R00762, R04780

16. ADP:D-fructose-6-phosphate 1-phosphotransferase, EC 2.7.1.146
   H(+) + AMP + D-fructofuranose 1,6-bisphosphate(4-) ⇌ ADP + beta-D-fructofuranose 6-phosphate(2-)  (intracellular)
   Genes: TDE_RS00325 [TDE0064]
   KEGG R05805, R09084

Genes: TDE_RS00385, TDE_RS01660, MetaCyc_GJ7G_77_MONOMER, MetaCyc_GJ7G_347_MONOMER, TDE_RS00325, MetaCyc_GJ7G_65_MONOMER, TDE_RS12115, MetaCyc_GJ7G_2618_MONOMER, deoC, MetaCyc_GJ7G_455_MONOMER, TDE_RS12820, MetaCyc_GJ7G_2772_MONOMER, tkt, MetaCyc_GJ7G_1328_MONOMER, TDE_RS01720, rpiA, MetaCyc_GJ7G_359_MONOMER, MetaCyc_GJ7G_1668_MONOMER, rpe, MetaCyc_GJ7G_2645_MONOMER, TDE_RS04180, TDE_RS09470, MetaCyc_GJ7G_1511_MONOMER, MetaCyc_GJ7G_2035_MONOMER